tetracenomycin C biosynthesis in Nostoc punctiforme
Subsystem of Nostoc-punctiforme (paromita98/RECONSTRUCTION-OF-GENOME-SCALE-METABOLIC-MODEL), a genome-scale metabolic model of Nostoc punctiforme. It holds 3 reactions and 2 genes.

1. malonyl-CoA carboxy-lyase (acetyl-CoA-forming) (rxn00174_c0), EC 4.1.1.9
   H+ + Malonyl-CoA → CO2 + Acetyl-CoA  (cytosol)
   Genes: NC_010628_1_2515311_2514097 or NC_010628_1_5668085_5666871

2. Methylmalonyl-CoA carboxy-lyase (rxn03674_c0), EC 4.1.1.9
   Methylmalonyl-CoA → CO2 + Propionyl-CoA  (cytosol)
   Genes: NC_010628_1_2515311_2514097 or NC_010628_1_5668085_5666871

3. methylmalonyl-CoA carboxy-lyase (rxn15539_c0), EC 4.1.1.9
   H+ + L-methylmalonyl-CoA → CO2 + Propionyl-CoA  (cytosol)
   Genes: NC_010628_1_2515311_2514097 or NC_010628_1_5668085_5666871

Genes: NC_010628_1_2515311_2514097, NC_010628_1_5668085_5666871